A KEGG organism pathway
Organism: Mycoplasmoides gallisepticum S6 (Prokaryotes > Bacteria > Mycoplasmatota > Mycoplasmoides)
Projected from a reference pathway through KEGG orthologs, so not all of it need apply to this organism.

Reactions
  Glycine <=> L-Serine. 5,10-Methylenetetrahydrofolate + Glycine + H2O <=> Tetrahydrofolate + L-Serine (R00945, EC 2.1.2.1). Catalysed by glycine hydroxymethyltransferase: glyA (GCW_01650).
  Dihydrolipoylprotein => Lipoylprotein. Dihydrolipoylprotein + NAD+ <=> Lipoylprotein + NADH + H+ (R03815, EC 1.8.1.4). Catalysed by dihydrolipoyl dehydrogenase: lpd (GCW_02735).
  2-Phospho-D-glycerate <=> 3-Phospho-D-glycerate (R01518, EC 5.4.2.12). Catalysed by 2,3-bisphosphoglycerate-independent phosphoglycerate mutase: gpmI (GCW_03285).

This pathway is Glycine, serine and threonine metabolism - Mycoplasmoides gallisepticum S6.
KEGG pathway mgz00260
Class: Metabolism > Amino acid metabolism
